One subsystem of Nostoc-punctiforme (paromita98/RECONSTRUCTION-OF-GENOME-SCALE-METABOLIC-MODEL), a genome-scale metabolic model of Nostoc punctiforme: 3 reactions and 1 gene.

reaction | equation | compartment | EC | gene rule | PMID
S-Adenosyl-L-methionine:ethanolamine-phosphate N-methyltransferase | S-Adenosyl-L-methionine + Phosphoethanolamine ⇌ H+ + S-Adenosyl-homocysteine + N-Methylethanolamine phosphate | cytosol | 2.1.1.103 | NC_010628_1_5237567_5236542 | -
S-Adenosyl-L-methionine:phosphodimethylethanolamine N-methyltransferase | H+ + S-Adenosyl-homocysteine + Phosphocholine → S-Adenosyl-L-methionine + Phosphodimethylethanolamine | cytosol | 2.1.1.103 | NC_010628_1_5237567_5236542 | -
S-Adenosyl-L-methionine:methylethanolamine phosphate N-methyltransferase | S-Adenosyl-L-methionine + N-Methylethanolamine phosphate → H+ + S-Adenosyl-homocysteine + Phosphodimethylethanolamine | cytosol | 2.1.1.103 | NC_010628_1_5237567_5236542 | -

Subsystem: phosphatidylcholine biosynthesis IV